One subsystem of Path2Models BMID000000141462, a genome-scale metabolic model of Cellulophaga lytica (strain ATCC 23178 / DSM 7489 / JCM 8516 / NBRC 14961 / NCIMB 1423 / VKM B-1433 / Cy l20): 31 reactions and 39 genes.
The model assigns no subsystems; reactions are grouped by the KEGG pathway of their KEGG reaction, so a group may be only a fragment of its pathway. Arrows are two-way because the pipeline did not curate directions.

reaction | equation | compartment | EC | gene rule | PMID
L-serine hydro-lyase [adding 1-C-(indol-3-yl)glycerol 3-phosphate; L-tryptophan and glyceraldehyde-3-phosphate-forming] | H2O + D-glyceraldehyde 3-phosphate + L-tryptophan zwitterion <=> L-serine + (1S,2R)-1-C-(indol-3-yl)glycerol 3-phosphate(2-) | intracellular | 4.2.1.20 | trpB or trpA or MetaCyc_GHJM_562_MONOMER or MetaCyc_GHJM_563_MONOMER | -
(1S,2R)-1-C-(indol-3-yl)glycerol 3-phosphate D-glyceraldehyde-3-phosphate-lyase | indole + D-glyceraldehyde 3-phosphate <=> (1S,2R)-1-C-(indol-3-yl)glycerol 3-phosphate(2-) | intracellular | 4.1.2.8, 4.2.1.20 | trpA or MetaCyc_GHJM_562_MONOMER or MetaCyc_GHJM_563_MONOMER | -
1-(2-Carboxyphenylamino)-1-deoxy-D-ribulose-5-phosphate carboxy-lyase(cyclizing) | H(+) + 1-(2-carboxylatophenylamino)-1-deoxy-D-ribulose 5-phosphate(3-) <=> CO(2) + H2O + (1S,2R)-1-C-(indol-3-yl)glycerol 3-phosphate(2-) | intracellular | 4.1.1.48 | trpC or MetaCyc_GHJM_560_MONOMER | -
prephenate hydro-lyase (decarboxylating; phenylpyruvate-forming) | H(+) + prephenate <=> CO(2) + H2O + keto-phenylpyruvate | intracellular | 1.3.1.12, 4.2.1.51, 4.2.1.91 | CELLY_RS09965 or MetaCyc_GHJM_2020_MONOMER | -
L-arogenate hydro-lyase (decarboxylating; L-phenylalanine-forming) | H(+) + L-arogenate(1-) <=> CO(2) + H2O + L-phenylalanine | intracellular | 4.2.1.51, 4.2.1.91 | CELLY_RS09965 | -
Prephenate:NAD+ oxidoreductase(decarboxylating) | prephenate + NAD(+) <=> NADH(2-) + CO(2) + 3-(4-hydroxyphenyl)pyruvate | intracellular | 1.3.1.12, 1.3.1.43, 1.3.1.52 | CELLY_RS09975 or MetaCyc_GHJM_2022_MONOMER | -
L-tyrosine:2-oxoglutarate aminotransferase | 2-oxoglutarate + L-tyrosine zwitterion <=> 3-(4-hydroxyphenyl)pyruvate + L-glutamate | intracellular | 2.6.1.1, 2.6.1.5, 2.6.1.57, 2.6.1.9 | CELLY_RS02935 or CELLY_RS03210 or hisC | -
Prephenate:NADP+ oxidoreductase(decarboxylating) | CO(2) + 3-(4-hydroxyphenyl)pyruvate + NADPH <=> NADP(+) + prephenate | intracellular | 1.3.1.13, 1.3.1.43 | CELLY_RS09975 | -
Shikimate:NADP+ 3-oxidoreductase | H(+) + NADPH + 3-Dehydroshikimate <=> NADP(+) + shikimate | intracellular | 1.1.1.25, 1.1.1.282 | CELLY_RS01410 or MetaCyc_GHJM_285_MONOMER | -
ATP:shikimate 3-phosphotransferase | H(+) + 3-phosphoshikimate + ADP <=> ATP + shikimate | intracellular | 2.7.1.71 | CELLY_RS02025 or MetaCyc_GHJM_409_MONOMER | -
Shikimate:pyrroloquinoline-quinone 3-oxidoreductase | 3-Dehydroshikimate + pyrroloquinoline quinol(3-) <=> pyrroloquinoline quinone + shikimate | intracellular | 1.1.5.8, 1.1.99.25 | CELLY_RS01410 | -
shikimate:NAD+ 3-oxidoreductase | H(+) + NADH(2-) + 3-Dehydroshikimate <=> shikimate + NAD(+) | intracellular | 1.1.1.-, 1.1.1.25, 1.1.1.282 | CELLY_RS01410 | -
L-phenylalanine:NAD+ oxidoreductase (deaminating) | H2O + NAD(+) + L-phenylalanine <=> H(+) + NADH(2-) + NH4(+) + keto-phenylpyruvate | intracellular | 1.4.1.20, 1.4.1.9 | CELLY_RS02935 or CELLY_RS03210 or hisC | -
chorismate pyruvate-lyase (amino-accepting; anthranilate-forming) | H(+) + anthranilate + H2O + pyruvate <=> NH4(+) + chorismate(2-) | intracellular | 4.1.3.27 | CELLY_RS02755 or CELLY_RS02760 | -
5-O-(1-Carboxyvinyl)-3-phosphoshikimate phosphate-lyase (chorismate-forming) | chorismate(2-) + phosphate <=> 5-O-(1-carboxylatovinyl)-3-phosphonatoshikimate | intracellular | 4.2.3.5 | aroC or MetaCyc_GHJM_2876_MONOMER | -
Phosphoenolpyruvate:3-phosphoshikimate 5-O-(1-carboxyvinyl)-transferase | 3-phosphoshikimate + phosphoenolpyruvate <=> 5-O-(1-carboxylatovinyl)-3-phosphonatoshikimate + phosphate | intracellular | 2.5.1.19 | CELLY_RS10015 or MetaCyc_GHJM_2030_MONOMER | -
Chorismate pyruvate-lyase (amino-accepting) | H(+) + anthranilate + pyruvate + L-glutamate <=> chorismate(2-) + L-glutamine zwitterion | intracellular | 4.1.3.27 | CELLY_RS02755 or CELLY_RS02760 or MetaCyc_GHJM_557_MONOMER or MetaCyc_GHJM_558_MONOMER or MetaCyc_GHJM_3071_MONOMER | -
Chorismate pyruvatemutase | chorismate(2-) <=> prephenate | intracellular | 5.4.99.5 | CELLY_RS09980 or MetaCyc_GHJM_2020_MONOMER | -
L-Phenylalanine:oxygen oxidoreductase (deaminating) | H2O + dioxygen + L-phenylalanine <=> NH4(+) + keto-phenylpyruvate + hydrogen peroxide | intracellular | 1.4.3.2 | CELLY_RS02935 or CELLY_RS03210 or hisC | -
L-Tyrosine:oxygen oxidoreductase (deaminating) | H(+) + H2O + dioxygen + L-tyrosine zwitterion <=> H(+) + NH4(+) + 3-(4-hydroxyphenyl)pyruvate + hydrogen peroxide | intracellular | 1.4.3.2 | CELLY_RS02935 or CELLY_RS03210 or hisC | -
L-tyrosine:pyruvate aminotransferase | pyruvate + L-tyrosine zwitterion <=> 3-(4-hydroxyphenyl)pyruvate + L-alanine zwitterion | intracellular | 2.6.1.58 | CELLY_RS02935 or CELLY_RS03210 or hisC | -
L-phenylalanine:pyruvate aminotransferase | pyruvate + L-phenylalanine <=> keto-phenylpyruvate + L-alanine zwitterion | intracellular | 2.6.1.58 | CELLY_RS02935 or CELLY_RS03210 or hisC | -
L-Phenylalanine:2-oxoglutarate aminotransferase | 2-oxoglutarate + L-phenylalanine <=> keto-phenylpyruvate + L-glutamate | intracellular | 2.6.1.1, 2.6.1.24, 2.6.1.42, 2.6.1.5, 2.6.1.57, 2.6.1.58, 2.6.1.60, 2.6.1.7, 2.6.1.9 | hisC or CELLY_RS02935 or CELLY_RS03210 or MetaCyc_GHJM_595_MONOMER or MetaCyc_GHJM_651_MONOMER | -
L-Phenylalanine,tetrahydrobiopterin:oxygen oxidoreductase (4-hydroxylating) | 5,6,7,8-tetrahydrobiopterin + dioxygen + L-phenylalanine <=> H2O + D-erythro-7,8-dihydrobiopterin + L-tyrosine zwitterion | intracellular | 1.14.16.1 | CELLY_RS03485 | -
L-serine hydro-lyase (adding indole; L-tryptophan-forming) | H2O + L-tryptophan zwitterion <=> indole + L-serine | intracellular | 4.2.1.122, 4.2.1.20 | trpB or trpA or MetaCyc_GHJM_562_MONOMER or MetaCyc_GHJM_563_MONOMER | -
N-(5-Phospho-D-ribosyl)anthranilate:pyrophosphate phosphoribosyl-transferase | anthranilate + 5-phosphoribosyl diphosphate <=> diphosphate(3-) + N-(5-phosphonato-beta-D-ribosyl)anthranilate | intracellular | 2.4.2.18 | trpD or MetaCyc_GHJM_559_MONOMER | -
N-(5-Phospho-beta-D-ribosyl)anthranilate ketol-isomerase | N-(5-phosphonato-beta-D-ribosyl)anthranilate <=> 1-(2-carboxylatophenylamino)-1-deoxy-D-ribulose 5-phosphate(3-) | intracellular | 5.3.1.24 | CELLY_RS02775 or MetaCyc_GHJM_561_MONOMER | -
3-Dehydroquinate hydro-lyase | H2O + 3-Dehydroshikimate <=> (-)-3-dehydroquinate | intracellular | 4.2.1.10 | aroQ or MetaCyc_GHJM_196_MONOMER | -
2-Dehydro-3-deoxy-D-arabino-heptonate 7-phosphate phosphate-lyase (cyclyzing) | (-)-3-dehydroquinate + phosphate <=> 7-phospho-2-dehydro-3-deoxy-D-arabino-heptonate | intracellular | 4.2.3.4, 4.6.1.3 | aroB or MetaCyc_GHJM_3029_MONOMER | -
Phosphoenolpyruvate:D-erythrose-4-phosphate C-(1-carboxyvinyl)transferase (phosphate hydrolysing, 2-carboxy-2-oxoethyl-forming) | H2O + D-erythrose 4-phosphate(2-) + phosphoenolpyruvate <=> 7-phospho-2-dehydro-3-deoxy-D-arabino-heptonate + phosphate | intracellular | 2.5.1.54, 4.1.2.15 | MetaCyc_GHJM_2023_MONOMER | -
3-dehydroshikimate hydro-lyase | 3-Dehydroshikimate <=> H2O + 3,4-dihydroxybenzoate | intracellular | 4.2.1.118 | - | -

Genes: trpB, trpA, MetaCyc_GHJM_562_MONOMER, MetaCyc_GHJM_563_MONOMER, CELLY_RS02935, CELLY_RS03210, hisC, MetaCyc_GHJM_595_MONOMER, MetaCyc_GHJM_651_MONOMER, CELLY_RS03485, aroC, MetaCyc_GHJM_2876_MONOMER, trpC, MetaCyc_GHJM_560_MONOMER, CELLY_RS02775, MetaCyc_GHJM_561_MONOMER, trpD, MetaCyc_GHJM_559_MONOMER, CELLY_RS02755, CELLY_RS02760, MetaCyc_GHJM_557_MONOMER, MetaCyc_GHJM_558_MONOMER, MetaCyc_GHJM_3071_MONOMER, CELLY_RS09980, MetaCyc_GHJM_2020_MONOMER, CELLY_RS09965, CELLY_RS09975, MetaCyc_GHJM_2022_MONOMER, CELLY_RS10015, MetaCyc_GHJM_2030_MONOMER, CELLY_RS02025, MetaCyc_GHJM_409_MONOMER, CELLY_RS01410, MetaCyc_GHJM_285_MONOMER, aroQ, MetaCyc_GHJM_196_MONOMER, aroB, MetaCyc_GHJM_3029_MONOMER, MetaCyc_GHJM_2023_MONOMER

Subsystem: Phenylalanine, tyrosine and tryptophan biosynthesis